A KEGG organism pathway
Organism: Pseudomonas parafulva (Prokaryotes > Bacteria > other Gammaproteobacteria > Pseudomonas) (part 3 of 9)
Projected from a reference pathway through KEGG orthologs, so not all of it need apply to this organism.

Reaction sequence 17
7) New starting compound: UDP <=> dUDP. dUDP + Thioredoxin disulfide + H2O <=> Thioredoxin + UDP (R02018, EC 1.17.4.1). Catalysed by ribonucleoside-diphosphate reductase alpha chain: NJ69_02685; ribonucleoside-diphosphate reductase beta chain: NJ69_02680.
8) dUDP <=> dUTP. ATP + dUDP <=> ADP + dUTP (R02331, EC 2.7.4.6). Catalysed by nucleoside-diphosphate kinase: NJ69_01065.

Reaction sequence 18
1) Oxaloacetate <=> Phosphoenolpyruvate. ATP + Oxaloacetate <=> ADP + Phosphoenolpyruvate + CO2 (R00341, EC 4.1.1.49). Catalysed by phosphoenolpyruvate carboxykinase (ATP): NJ69_17290.
2) Phosphoenolpyruvate <=> 2-Phospho-D-glycerate. 2-Phospho-D-glycerate <=> Phosphoenolpyruvate + H2O (R00658, EC 4.2.1.11). Catalysed by enolase 1/2/3: eno (NJ69_12770).
3) 2-Phospho-D-glycerate <=> 3-Phospho-D-glycerate (R01518, EC 5.4.2.12). Catalysed by 2,3-bisphosphoglycerate-independent phosphoglycerate mutase: NJ69_20290.
4) 3-Phospho-D-glycerate <=> 3-Phospho-D-glyceroyl phosphate. ATP + 3-Phospho-D-glycerate <=> ADP + 3-Phospho-D-glyceroyl phosphate (R01512, EC 2.7.2.3). Catalysed by phosphoglycerate kinase: NJ69_21015.
5) 3-Phospho-D-glyceroyl phosphate <=> D-Glyceraldehyde 3-phosphate. D-Glyceraldehyde 3-phosphate + Orthophosphate + NAD+ <=> 3-Phospho-D-glyceroyl phosphate + NADH + H+ (R01061, EC 1.2.1.12). Catalysed by glyceraldehyde 3-phosphate dehydrogenase (phosphorylating): gapA (NJ69_01610), NJ69_10455.
6) D-Glyceraldehyde 3-phosphate <=> Glycerone phosphate (R01015, EC 5.3.1.1). Catalysed by triosephosphate isomerase (TIM): NJ69_00290.
7) Glycerone phosphate + D-Glyceraldehyde 3-phosphate <=> D-Fructose 1,6-bisphosphate. D-Fructose 1,6-bisphosphate <=> Glycerone phosphate + D-Glyceraldehyde 3-phosphate (R01068, EC 4.1.2.13). Catalysed by fructose-bisphosphate aldolase, class II: NJ69_21030.
8) D-Fructose 1,6-bisphosphate <=> D-Fructose 6-phosphate. D-Fructose 1,6-bisphosphate + H2O <=> D-Fructose 6-phosphate + Orthophosphate (R00762, EC 3.1.3.11). Catalysed by fructose-1,6-bisphosphatase I: NJ69_20625.

Reaction sequence 19
1) L-Glutamyl-tRNA(Glu) <=> (S)-4-Amino-5-oxopentanoate. Reaction R04109 (NJ69_14545), as in step 2 of reaction sequence 8.
2) (S)-4-Amino-5-oxopentanoate <=> 5-Aminolevulinate. Reaction R02272 (NJ69_15540), as in step 3 of reaction sequence 8.
3) 5-Aminolevulinate <=> Porphobilinogen. Reaction R00036 (NJ69_18240), as in step 4 of reaction sequence 8.
4) Porphobilinogen <=> Hydroxymethylbilane. Reaction R00084 (NJ69_17590), as in step 5 of reaction sequence 8.
5) Hydroxymethylbilane <=> Uroporphyrinogen III. Reaction R03165 (NJ69_17585), as in step 6 of reaction sequence 8.
6) Uroporphyrinogen III <=> Precorrin 2. 2 S-Adenosyl-L-methionine + Uroporphyrinogen III <=> 2 S-Adenosyl-L-homocysteine + Precorrin 2 (R03194, EC 2.1.1.107). Catalysed by uroporphyrin-III C-methyltransferase / precorrin-2 dehydrogenase / sirohydrochlorin ferrochelatase: NJ69_09455; uroporphyrin-III C-methyltransferase: NJ69_17580.
7) Precorrin 2 <=> Sirohydrochlorin. Precorrin 2 + NAD+ <=> Sirohydrochlorin + NADH + H+ (R03947, EC 1.3.1.76). Catalysed by uroporphyrin-III C-methyltransferase / precorrin-2 dehydrogenase / sirohydrochlorin ferrochelatase: NJ69_09455.
8) Sirohydrochlorin <=> Siroheme. Siroheme + 2 H+ <=> Fe2+ + Sirohydrochlorin (R02864, EC 4.99.1.4). Catalysed by uroporphyrin-III C-methyltransferase / precorrin-2 dehydrogenase / sirohydrochlorin ferrochelatase: NJ69_09455.

Reaction sequence 20
1) GTP <=> Formamidopyrimidine nucleoside triphosphate. Reaction R00428 (NJ69_11600, NJ69_19260), as in step 1 of reaction sequence 4.
2) Formamidopyrimidine nucleoside triphosphate <=> 2,5-Diaminopyrimidine nucleoside triphosphate. Reaction R05046 (NJ69_11600, NJ69_19260), as in step 2 of reaction sequence 4.
3) 2,5-Diaminopyrimidine nucleoside triphosphate <=> 2,5-Diamino-6-(5'-triphosphoryl-3',4'-trihydroxy-2'-oxopentyl)-amino-4-oxopyrimidine. Reaction R05048 (NJ69_11600, NJ69_19260), as in step 3 of reaction sequence 4.
4) 2,5-Diamino-6-(5'-triphosphoryl-3',4'-trihydroxy-2'-oxopentyl)-amino-4-oxopyrimidine <=> 7,8-Dihydroneopterin 3'-triphosphate. Reaction R04639 (NJ69_11600, NJ69_19260), as in step 4 of reaction sequence 4.
5) 7,8-Dihydroneopterin 3'-triphosphate <=> 6-Carboxy-5,6,7,8-tetrahydropterin. 7,8-Dihydroneopterin 3'-triphosphate + H2O <=> 6-Carboxy-5,6,7,8-tetrahydropterin + Acetaldehyde + Triphosphate (R09959, EC 4.1.2.50). Catalysed by 6-pyruvoyltetrahydropterin/6-carboxytetrahydropterin synthase: NJ69_04930.
6) 6-Carboxy-5,6,7,8-tetrahydropterin <=> 7-Carboxy-7-carbaguanine. 6-Carboxy-5,6,7,8-tetrahydropterin <=> 7-Carboxy-7-carbaguanine + Ammonia (R10002, EC 4.3.99.3). Catalysed by 7-carboxy-7-deazaguanine synthase: NJ69_12390.
7) 7-Carboxy-7-carbaguanine <=> 7-Cyano-7-carbaguanine. 2 ATP + Ammonia + 7-Carboxy-7-carbaguanine <=> 2 AMP + 2 Diphosphate + 7-Cyano-7-carbaguanine (R09978, EC 6.3.4.20). Catalysed by 7-cyano-7-deazaguanine synthase: NJ69_12385.
8) 7-Cyano-7-carbaguanine <=> 7-Aminomethyl-7-carbaguanine. 7-Aminomethyl-7-carbaguanine + 2 NADP+ <=> 7-Cyano-7-carbaguanine + 2 NADPH + 2 H+ (R07605, EC 1.7.1.13). Catalysed by 7-cyano-7-deazaguanine reductase: NJ69_10405.

Reaction sequence 21
1) Oxaloacetate + Propanoyl-CoA <=> 2-Methylcitrate. 2-Methylcitrate + CoA <=> Propanoyl-CoA + Oxaloacetate + H2O (R00931, EC 2.3.3.5). Catalysed by 2-methylcitrate synthase: NJ69_04900.
2) 2-Methylcitrate <=> 2-Methyl-trans-aconitate. 2-Methylcitrate <=> 2-Methyl-trans-aconitate + H2O (R11263, EC 4.2.1.117). Catalysed by 2-methylcitrate dehydratase (2-methyl-trans-aconitate forming): NJ69_04905.
3) 2-Methyl-trans-aconitate <=> (Z)-But-2-ene-1,2,3-tricarboxylate (R11264, EC 5.3.3.-). Catalysed by 2-methylaconitate isomerase: NJ69_04910.
4) (Z)-But-2-ene-1,2,3-tricarboxylate <=> (2S,3R)-3-Hydroxybutane-1,2,3-tricarboxylate. (2S,3R)-3-Hydroxybutane-1,2,3-tricarboxylate <=> (Z)-But-2-ene-1,2,3-tricarboxylate + H2O (R04425, EC 4.2.1.99). Catalysed by aconitate hydratase 2 / 2-methylisocitrate dehydratase: NJ69_04915.
5) (2S,3R)-3-Hydroxybutane-1,2,3-tricarboxylate <=> Succinate. (2S,3R)-3-Hydroxybutane-1,2,3-tricarboxylate <=> Pyruvate + Succinate (R00409, EC 4.1.3.30). Catalysed by isocitrate/methylisocitrate lyase: NJ69_09300; methylisocitrate lyase: prpB (NJ69_04895).
6) Succinate <=> Fumarate. Reaction R02164 (sdhA, sdhB, NJ69_10150, NJ69_10145), as in step 8 of reaction sequence 3.
7) Fumarate <=> (S)-Malate. Reaction R01082 (NJ69_13215, aspA, NJ69_11845, fumC), as in step 9 of reaction sequence 3.
8) (S)-Malate <=> Oxaloacetate. Reaction R00361 (NJ69_02840, NJ69_07560, NJ69_14455), as in step 10 of reaction sequence 3.

Reaction sequence 22
1) Phosphoenolpyruvate + D-Erythrose 4-phosphate <=> 2-Dehydro-3-deoxy-D-arabino-heptonate 7-phosphate. Phosphoenolpyruvate + D-Erythrose 4-phosphate + H2O <=> 2-Dehydro-3-deoxy-D-arabino-heptonate 7-phosphate + Orthophosphate (R01826, EC 2.5.1.54). Catalysed by 3-deoxy-7-phosphoheptulonate synthase: NJ69_03545, NJ69_04845, NJ69_08245.
2) 2-Dehydro-3-deoxy-D-arabino-heptonate 7-phosphate <=> 3-Dehydroquinate. 2-Dehydro-3-deoxy-D-arabino-heptonate 7-phosphate <=> 3-Dehydroquinate + Orthophosphate (R03083, EC 4.2.3.4). Catalysed by 3-dehydroquinate synthase: NJ69_08015, NJ69_20175.
3) 3-Dehydroquinate <=> 3-Dehydroshikimate. 3-Dehydroquinate <=> 3-Dehydroshikimate + H2O (R03084, EC 4.2.1.10). Catalysed by 3-dehydroquinate dehydratase II: NJ69_21860.
4) 3-Dehydroshikimate <=> Shikimate. Shikimate + NADP+ <=> 3-Dehydroshikimate + NADPH + H+ (R02413, EC 1.1.1.25). Catalysed by shikimate dehydrogenase: aroE (NJ69_18750).
5) Shikimate <=> Shikimate 3-phosphate. ATP + Shikimate <=> ADP + Shikimate 3-phosphate (R02412, EC 2.7.1.71). Catalysed by shikimate kinase: NJ69_20170.
6) Shikimate 3-phosphate <=> 5-O-(1-Carboxyvinyl)-3-phosphoshikimate. Phosphoenolpyruvate + Shikimate 3-phosphate <=> Orthophosphate + 5-O-(1-Carboxyvinyl)-3-phosphoshikimate (R03460, EC 2.5.1.19). Catalysed by cyclohexadieny/prephenate dehydrogenase / 3-phosphoshikimate 1-carboxyvinyltransferase: NJ69_11765.
7) 5-O-(1-Carboxyvinyl)-3-phosphoshikimate <=> Chorismate. 5-O-(1-Carboxyvinyl)-3-phosphoshikimate <=> Chorismate + Orthophosphate (R01714, EC 4.2.3.5). Catalysed by chorismate synthase: NJ69_11565.

Reaction sequence 23
1) D-Erythrose 4-phosphate <=> 4-Phospho-D-erythronate. D-Erythrose 4-phosphate + NAD+ + H2O <=> 4-Phospho-D-erythronate + NADH + H+ (R01825, EC 1.2.1.72). Catalysed by D-erythrose 4-phosphate dehydrogenase: gapA (NJ69_21010).
2) 4-Phospho-D-erythronate <=> 2-Oxo-3-hydroxy-4-phosphobutanoate. 4-Phospho-D-erythronate + NAD+ <=> 2-Oxo-3-hydroxy-4-phosphobutanoate + NADH + H+ (R04210, EC 1.1.1.290). Catalysed by erythronate-4-phosphate dehydrogenase: NJ69_04530.
3) 2-Oxo-3-hydroxy-4-phosphobutanoate <=> O-Phospho-4-hydroxy-L-threonine. O-Phospho-4-hydroxy-L-threonine + 2-Oxoglutarate <=> 2-Oxo-3-hydroxy-4-phosphobutanoate + L-Glutamate (R05085, EC 2.6.1.52). Catalysed by phosphoserine aminotransferase: NJ69_11775.
4) O-Phospho-4-hydroxy-L-threonine <=> 2-Amino-3-oxo-4-phosphonooxybutyrate. O-Phospho-4-hydroxy-L-threonine + NAD+ <=> 2-Amino-3-oxo-4-phosphonooxybutyrate + NADH + H+ (R05681, EC 1.1.1.262). Catalysed by 4-hydroxythreonine-4-phosphate dehydrogenase: NJ69_16595.
5) 2-Amino-3-oxo-4-phosphonooxybutyrate <=> 3-Amino-2-oxopropyl phosphate. 2-Amino-3-oxo-4-phosphonooxybutyrate <=> 3-Amino-2-oxopropyl phosphate + CO2 (R07406, EC 1.1.1.262). Catalysed by 4-hydroxythreonine-4-phosphate dehydrogenase: NJ69_16595.
6) 3-Amino-2-oxopropyl phosphate <=> Pyridoxine phosphate. 3-Amino-2-oxopropyl phosphate + 1-Deoxy-D-xylulose 5-phosphate <=> Pyridoxine phosphate + Orthophosphate + 2 H2O (R05838, EC 2.6.99.2). Catalysed by pyridoxine 5-phosphate synthase: NJ69_02150.
7) Pyridoxine phosphate <=> Pyridoxal phosphate. Pyridoxine phosphate + Oxygen <=> Hydrogen peroxide + Pyridoxal phosphate (R00278, EC 1.4.3.5). Catalysed by pyridoxamine 5'-phosphate oxidase: NJ69_02505.

Reaction sequence 24
1) Betaine <=> N,N-Dimethylglycine. Betaine + NADH + H+ + Oxygen <=> N,N-Dimethylglycine + NAD+ + Formaldehyde + H2O (R13016, EC 1.14.13.251). Catalysed by glycine betaine monooxygenase A: NJ69_17005; glycine betaine monooxygenase B: NJ69_17000.
2) N,N-Dimethylglycine <=> Sarcosine. N,N-Dimethylglycine + 2 Oxidized ferredoxin + H2O <=> Sarcosine + Formaldehyde + 2 Reduced ferredoxin + 2 H+ (R13028, EC 1.5.7.3). Catalysed by N,N-dimethylglycine/sarcosine dehydrogenase: NJ69_17025; N,N-dimethylglycine/sarcosine dehydrogenase ferredoxin subunit: NJ69_17020; N,N-dimethylglycine/sarcosine catabolism electron transfer flavoprotein subunit alpha: NJ69_17015; N,N-dimethylglycine/sarcosine catabolism electron transfer flavoprotein subunit beta: NJ69_17010.
3) Sarcosine <=> Glycine. Sarcosine + H2O + Oxygen <=> Glycine + Formaldehyde + Hydrogen peroxide (R00610, EC 1.5.3.1). Catalysed by sarcosine oxidase, subunit alpha: NJ69_16945; sarcosine oxidase, subunit beta: NJ69_16955; sarcosine oxidase, subunit delta: NJ69_16950; sarcosine oxidase, subunit gamma: NJ69_16940. Alternatively: Sarcosine + Tetrahydrofolate + Oxygen <=> Glycine + 5,10-Methylenetetrahydrofolate + Hydrogen peroxide (R12967, EC 1.5.3.24). Catalysed by sarcosine oxidase, subunit alpha: NJ69_16945; sarcosine oxidase, subunit beta: NJ69_16955; sarcosine oxidase, subunit delta: NJ69_16950; sarcosine oxidase, subunit gamma: NJ69_16940. Alternatively: Sarcosine + 2 Oxidized ferredoxin + H2O <=> Glycine + Formaldehyde + 2 Reduced ferredoxin + 2 H+ (R13029, EC 1.5.7.3). Catalysed by N,N-dimethylglycine/sarcosine dehydrogenase: NJ69_17025; N,N-dimethylglycine/sarcosine dehydrogenase ferredoxin subunit: NJ69_17020; N,N-dimethylglycine/sarcosine catabolism electron transfer flavoprotein subunit alpha: NJ69_17015; N,N-dimethylglycine/sarcosine catabolism electron transfer flavoprotein subunit beta: NJ69_17010.
4) Glycine <=> L-Serine. 5,10-Methylenetetrahydrofolate + Glycine + H2O <=> Tetrahydrofolate + L-Serine (R00945, EC 2.1.2.1). Catalysed by glycine hydroxymethyltransferase: glyA (NJ69_14860), glyA (NJ69_16960).
5) L-Serine <=> Pyruvate. L-Serine <=> Pyruvate + Ammonia (R00220, EC 4.3.1.17, 4.3.1.19). Catalysed by L-serine dehydratase: NJ69_06645, NJ69_17090; threonine dehydratase: NJ69_03070, NJ69_07065, NJ69_18080; L-serine/L-threonine ammonia-lyase: NJ69_05930.

Reaction sequence 25
1) D-Fructose 6-phosphate <=> D-Glucosamine 6-phosphate. L-Glutamine + D-Fructose 6-phosphate <=> L-Glutamate + D-Glucosamine 6-phosphate (R00768, EC 2.6.1.16). Catalysed by glutamine---fructose-6-phosphate transaminase (isomerizing): NJ69_18990.
2) D-Glucosamine 6-phosphate <=> alpha-D-Glucosamine 1-phosphate. alpha-D-Glucosamine 1-phosphate <=> D-Glucosamine 6-phosphate (R02060, EC 5.4.2.10). Catalysed by phosphoglucosamine mutase: glmM (NJ69_00285).
3) alpha-D-Glucosamine 1-phosphate <=> N-Acetyl-alpha-D-glucosamine 1-phosphate. Acetyl-CoA + alpha-D-Glucosamine 1-phosphate <=> CoA + N-Acetyl-alpha-D-glucosamine 1-phosphate (R05332, EC 2.3.1.157). Catalysed by bifunctional UDP-N-acetylglucosamine pyrophosphorylase / glucosamine-1-phosphate N-acetyltransferase: glmU (NJ69_18980).
4) N-Acetyl-alpha-D-glucosamine 1-phosphate <=> UDP-N-acetyl-alpha-D-glucosamine. UTP + N-Acetyl-alpha-D-glucosamine 1-phosphate <=> Diphosphate + UDP-N-acetyl-alpha-D-glucosamine (R00416, EC 2.7.7.23). Catalysed by bifunctional UDP-N-acetylglucosamine pyrophosphorylase / glucosamine-1-phosphate N-acetyltransferase: glmU.
5) UDP-N-acetyl-alpha-D-glucosamine <=> UDP-N-acetyl-3-(1-carboxyvinyl)-D-glucosamine. Phosphoenolpyruvate + UDP-N-acetyl-alpha-D-glucosamine <=> UDP-N-acetyl-3-(1-carboxyvinyl)-D-glucosamine + Orthophosphate (R00660, EC 2.5.1.7). Catalysed by UDP-N-acetylglucosamine 1-carboxyvinyltransferase: NJ69_01430.
6) UDP-N-acetyl-3-(1-carboxyvinyl)-D-glucosamine <=> UDP-N-acetylmuramate. UDP-N-acetylmuramate + NAD+ <=> UDP-N-acetyl-3-(1-carboxyvinyl)-D-glucosamine + NADH + H+ (R03191, EC 1.3.1.98). Catalysed by UDP-N-acetylmuramate dehydrogenase: NJ69_03700. Alternatively: UDP-N-acetylmuramate + NADP+ <=> UDP-N-acetyl-3-(1-carboxyvinyl)-D-glucosamine + NADPH + H+ (R03192, EC 1.3.1.98). Catalysed by UDP-N-acetylmuramate dehydrogenase: NJ69_03700.

Reaction sequence 26
1) Chorismate <=> Anthranilate. Chorismate + Ammonia <=> Anthranilate + Pyruvate + H2O (R00985, EC 4.1.3.27). Catalysed by anthranilate synthase component I: NJ69_16520; anthranilate synthase component II: NJ69_16510. Alternatively: Chorismate + L-Glutamine <=> Anthranilate + Pyruvate + L-Glutamate (R00986, EC 4.1.3.27). Catalysed by anthranilate synthase component I: NJ69_16520; anthranilate synthase component II: NJ69_16510.
2) Anthranilate <=> N-(5-Phospho-D-ribosyl)anthranilate. N-(5-Phospho-D-ribosyl)anthranilate + Diphosphate <=> Anthranilate + 5-Phospho-alpha-D-ribose 1-diphosphate (R01073, EC 2.4.2.18). Catalysed by anthranilate phosphoribosyltransferase: trpD (NJ69_16505).
3) N-(5-Phospho-D-ribosyl)anthranilate <=> 1-(2-Carboxyphenylamino)-1-deoxy-D-ribulose 5-phosphate (R03509, EC 5.3.1.24). Catalysed by phosphoribosylanthranilate isomerase: NJ69_03920.
4) 1-(2-Carboxyphenylamino)-1-deoxy-D-ribulose 5-phosphate <=> Indoleglycerol phosphate. 1-(2-Carboxyphenylamino)-1-deoxy-D-ribulose 5-phosphate <=> Indoleglycerol phosphate + CO2 + H2O (R03508, EC 4.1.1.48). Catalysed by indole-3-glycerol phosphate synthase: trpC (NJ69_16500).
5) Indoleglycerol phosphate <=> L-Tryptophan. L-Serine + Indoleglycerol phosphate <=> L-Tryptophan + D-Glyceraldehyde 3-phosphate + H2O (R02722, EC 4.2.1.20). Catalysed by tryptophan synthase alpha chain: trpA (NJ69_18725); tryptophan synthase beta chain: NJ69_18720.

Reaction sequence 27
1) L-Glutamate <=> N-Acetyl-L-glutamate. Acetyl-CoA + L-Glutamate <=> CoA + N-Acetyl-L-glutamate (R00259, EC 2.3.1.1). Catalysed by glutamate N-acetyltransferase / amino-acid N-acetyltransferase: argJ (NJ69_13545); amino-acid N-acetyltransferase: NJ69_17835.
2) N-Acetyl-L-glutamate <=> N-Acetyl-L-glutamate 5-phosphate. ATP + N-Acetyl-L-glutamate <=> ADP + N-Acetyl-L-glutamate 5-phosphate (R02649, EC 2.7.2.8). Catalysed by acetylglutamate kinase: NJ69_18410.
3) N-Acetyl-L-glutamate 5-phosphate <=> N-Acetyl-L-glutamate 5-semialdehyde. N-Acetyl-L-glutamate 5-semialdehyde + Orthophosphate + NADP+ <=> N-Acetyl-L-glutamate 5-phosphate + NADPH + H+ (R03443, EC 1.2.1.38). Catalysed by N-acetyl-gamma-glutamyl-phosphate reductase: NJ69_06135, NJ69_16450.
4) N-Acetyl-L-glutamate 5-semialdehyde <=> N-Acetylornithine. N-Acetylornithine + 2-Oxoglutarate <=> N-Acetyl-L-glutamate 5-semialdehyde + L-Glutamate (R02283, EC 2.6.1.11). Catalysed by acetylornithine/N-succinyldiaminopimelate aminotransferase: NJ69_21050.
5) N-Acetylornithine <=> L-Ornithine. N-Acetylornithine + H2O <=> Acetate + L-Ornithine (R00669, EC 3.5.1.16). Catalysed by acetylornithine deacetylase: NJ69_17840. Alternatively: N-Acetylornithine + L-Glutamate <=> L-Ornithine + N-Acetyl-L-glutamate (R02282, EC 2.3.1.35). Catalysed by glutamate N-acetyltransferase / amino-acid N-acetyltransferase: argJ.

Reaction sequence 28
1) Uracil <=> 5,6-Dihydrouracil. 5,6-Dihydrouracil + NAD+ <=> Uracil + NADH + H+ (R00977, EC 1.3.1.1). Catalysed by dihydropyrimidine dehydrogenase (NAD+) subunit PreT: NJ69_05345; dihydropyrimidine dehydrogenase (NAD+) subunit PreA: NJ69_05340.
2) 5,6-Dihydrouracil <=> 3-Ureidopropionate. 5,6-Dihydrouracil + H2O <=> 3-Ureidopropionate (R02269, EC 3.5.2.2). Catalysed by dihydropyrimidinase: NJ69_05350.
3) 3-Ureidopropionate <=> beta-Alanine. 3-Ureidopropionate + H2O <=> beta-Alanine + CO2 + Ammonia (R00905, EC 3.5.1.6). Catalysed by beta-ureidopropionase / N-carbamoyl-L-amino-acid hydrolase: NJ69_05360.
4) New starting compound: Thymine <=> (R)-5,6-Dihydrothymine. (R)-5,6-Dihydrothymine + NAD+ <=> Thymine + NADH + H+ (R11026, EC 1.3.1.1). Catalysed by dihydropyrimidine dehydrogenase (NAD+) subunit PreT: NJ69_05345; dihydropyrimidine dehydrogenase (NAD+) subunit PreA: NJ69_05340.
5) (R)-5,6-Dihydrothymine <=> (R)-3-Ureidoisobutyrate. (R)-5,6-Dihydrothymine + H2O <=> (R)-3-Ureidoisobutyrate (R03055, EC 3.5.2.2). Catalysed by dihydropyrimidinase: NJ69_05350.
6) (R)-3-Ureidoisobutyrate <=> (R)-3-Amino-2-methylpropanoate. (R)-3-Ureidoisobutyrate + H2O <=> (R)-3-Amino-2-methylpropanoate + CO2 + Ammonia (R04666, EC 3.5.1.6). Catalysed by beta-ureidopropionase / N-carbamoyl-L-amino-acid hydrolase: NJ69_05360.

Reaction sequence 29
1) L-Aspartate <=> 4-Phospho-L-aspartate. Reaction R00480 (NJ69_11220), as in step 1 of reaction sequence 9.
2) 4-Phospho-L-aspartate <=> L-Aspartate 4-semialdehyde. Reaction R02291 (NJ69_03900), as in step 2 of reaction sequence 9.
3) L-Aspartate 4-semialdehyde <=> L-Homoserine. L-Homoserine + NAD+ <=> L-Aspartate 4-semialdehyde + NADH + H+ (R01773, EC 1.1.1.3). Catalysed by homoserine dehydrogenase: NJ69_01840. Alternatively: L-Homoserine + NADP+ <=> L-Aspartate 4-semialdehyde + NADPH + H+ (R01775, EC 1.1.1.3). Catalysed by homoserine dehydrogenase: NJ69_01840.
4) L-Homoserine <=> O-Phospho-L-homoserine. ATP + L-Homoserine <=> ADP + O-Phospho-L-homoserine (R01771, EC 2.7.1.39). Catalysed by homoserine kinase type II: NJ69_18575.
5) O-Phospho-L-homoserine <=> L-Threonine. O-Phospho-L-homoserine + H2O <=> L-Threonine + Orthophosphate (R01466, EC 4.2.3.1). Catalysed by threonine synthase: NJ69_01845.

Reaction sequence 30
1) UDP <=> dUDP. Reaction R02018 (NJ69_02685, NJ69_02680), as in step 7 of reaction sequence 17.
2) dUDP <=> dUTP. Reaction R02331 (NJ69_01065), as in step 8 of reaction sequence 17.
3) dUTP <=> dUMP. dUTP + H2O <=> dUMP + Diphosphate (R02100, EC 3.6.1.23). Catalysed by dUTP diphosphatase: NJ69_18400.
4) dUMP <=> dTMP. dUMP + 5,10-Methylenetetrahydrofolate <=> Dihydrofolate + dTMP (R02101, EC 2.1.1.45). Catalysed by thymidylate synthase: NJ69_18015.
5) dTMP <=> dTDP. ATP + dTMP <=> ADP + dTDP (R02094, EC 2.7.4.9). Catalysed by dTMP kinase: NJ69_03775.
6) dTDP <=> dTTP. ATP + dTDP <=> ADP + dTTP (R02093, EC 2.7.4.6). Catalysed by nucleoside-diphosphate kinase: NJ69_01065.

Reaction sequence 31 (genes listed for only part of it)
1) AMP <=> IMP. Reaction R00181. No gene is listed for this step.
2) IMP <=> Inosine. IMP + H2O <=> Inosine + Orthophosphate (R01126, EC 3.1.3.5, 3.1.3.-). Catalysed by 5'-nucleotidase: NJ69_20585; 5'/3'-nucleotidase: NJ69_12730; GMP/IMP 5'-nucleotidase: NJ69_17220.
3) From the substrate of step 1: AMP <=> Adenosine. AMP + H2O <=> Adenosine + Orthophosphate (R00183, EC 3.1.3.5). Catalysed by 5'-nucleotidase: NJ69_20585; 5'/3'-nucleotidase: NJ69_12730.
4) Adenosine <=> Inosine. Adenosine + H2O <=> Inosine + Ammonia (R01560, EC 3.5.4.4). Catalysed by purine-nucleoside/S-methyl-5'-thioadenosine phosphorylase / adenosine deaminase: NJ69_00615.
5) Inosine <=> Hypoxanthine. Inosine + Orthophosphate <=> Hypoxanthine + alpha-D-Ribose 1-phosphate (R01863, EC 2.4.2.1). Catalysed by purine-nucleoside/S-methyl-5'-thioadenosine phosphorylase / adenosine deaminase: NJ69_00615; purine/pyrimidine-nucleoside phosphorylase: NJ69_10585.
6) Hypoxanthine <=> Xanthine. Hypoxanthine + NAD+ + H2O <=> Xanthine + NADH + H+ (R01768, EC 1.17.1.4). Catalysed by xanthine dehydrogenase YagR molybdenum-binding subunit: NJ69_07545; xanthine dehydrogenase YagS FAD-binding subunit: NJ69_07550; xanthine dehydrogenase small subunit: NJ69_04135; xanthine dehydrogenase large subunit: NJ69_04130; xanthine dehydrogenase YagT iron-sulfur-binding subunit: NJ69_07555.
7) Xanthine <=> Urate. Xanthine + NAD+ + H2O <=> Urate + NADH + H+ (R02103, EC 1.17.1.4). Catalysed by xanthine dehydrogenase YagR molybdenum-binding subunit: NJ69_07545; xanthine dehydrogenase YagS FAD-binding subunit: NJ69_07550; xanthine dehydrogenase small subunit: NJ69_04135; xanthine dehydrogenase large subunit: NJ69_04130; xanthine dehydrogenase YagT iron-sulfur-binding subunit: NJ69_07555.

Reaction sequence 32
1) IMP <=> Xanthosine 5'-phosphate. IMP + NAD+ + H2O <=> Xanthosine 5'-phosphate + NADH + H+ (R01130, EC 1.1.1.205). Catalysed by IMP dehydrogenase: NJ69_01720.
2) Xanthosine 5'-phosphate <=> GMP. ATP + Xanthosine 5'-phosphate + Ammonia <=> AMP + Diphosphate + GMP (R01230, EC 6.3.5.2). Catalysed by GMP synthase (glutamine-hydrolysing): guaA (NJ69_01725). Alternatively: ATP + Xanthosine 5'-phosphate + L-Glutamine + H2O <=> AMP + Diphosphate + GMP + L-Glutamate (R01231, EC 6.3.5.2). Catalysed by GMP synthase (glutamine-hydrolysing): guaA.
3) GMP <=> GDP. ATP + GMP <=> ADP + GDP (R00332, EC 2.7.4.8). Catalysed by guanylate kinase: NJ69_19595.
4) GDP <=> GTP. ATP + GDP <=> ADP + GTP (R00330, EC 2.7.4.6). Catalysed by nucleoside-diphosphate kinase: NJ69_01065.

Reaction sequence 33
1) UMP <=> UDP. ATP + UMP <=> ADP + UDP (R00158, EC 2.7.4.22). Catalysed by uridylate kinase: NJ69_12860.
2) UDP <=> UTP. ATP + UDP <=> ADP + UTP (R00156, EC 2.7.4.6). Catalysed by nucleoside-diphosphate kinase: NJ69_01065.
3) UTP <=> CTP. ATP + UTP + Ammonia <=> ADP + Orthophosphate + CTP (R00571, EC 6.3.4.2). Catalysed by CTP synthase: pyrG (NJ69_12780). Alternatively: ATP + UTP + L-Glutamine + H2O <=> ADP + Orthophosphate + CTP + L-Glutamate (R00573, EC 6.3.4.2). Catalysed by CTP synthase: pyrG.
4) CTP <=> CDP. ATP + CDP <=> ADP + CTP (R00570, EC 2.7.4.6). Catalysed by nucleoside-diphosphate kinase: NJ69_01065.

Reaction sequence 34
1) L-Tyrosine <=> 3-(4-Hydroxyphenyl)pyruvate. L-Tyrosine + 2-Oxoglutarate <=> 3-(4-Hydroxyphenyl)pyruvate + L-Glutamate (R00734, EC 2.6.1.57, 2.6.1.9). Catalysed by histidinol-phosphate aminotransferase: NJ69_01445, NJ69_04535; aromatic-amino-acid transaminase: NJ69_03810, NJ69_07350.
2) 3-(4-Hydroxyphenyl)pyruvate <=> Homogentisate. 3-(4-Hydroxyphenyl)pyruvate + Oxygen <=> Homogentisate + CO2 (R02521, EC 1.13.11.27). Catalysed by 4-hydroxyphenylpyruvate dioxygenase: NJ69_07455.
3) Homogentisate <=> 4-Maleylacetoacetate. Homogentisate + Oxygen <=> 4-Maleylacetoacetate (R02519, EC 1.13.11.5). Catalysed by homogentisate 1,2-dioxygenase: NJ69_14050.
4) 4-Maleylacetoacetate <=> 4-Fumarylacetoacetate (R03181, EC 5.2.1.2). Catalysed by maleylacetoacetate isomerase: NJ69_14040.
5) 4-Fumarylacetoacetate <=> Acetoacetate + Fumarate. Acetoacetate + Fumarate <=> 4-Fumarylacetoacetate + H2O (R01364, EC 3.7.1.2). Catalysed by fumarylacetoacetase: NJ69_14045.

Reaction sequence 35
1) L-Histidine <=> Urocanate. L-Histidine <=> Urocanate + Ammonia (R01168, EC 4.3.1.3). Catalysed by histidine ammonia-lyase: NJ69_20685, NJ69_20690.
2) Urocanate <=> 4-Imidazolone-5-propanoate. 4-Imidazolone-5-propanoate <=> Urocanate + H2O (R02914, EC 4.2.1.49). Catalysed by urocanate hydratase: NJ69_20665.
3) 4-Imidazolone-5-propanoate <=> N-Formimino-L-glutamate. 4-Imidazolone-5-propanoate + H2O <=> N-Formimino-L-glutamate (R02288, EC 3.5.2.7). Catalysed by imidazolonepropionase: NJ69_20700.
4) N-Formimino-L-glutamate <=> N-Formyl-L-glutamate. N-Formimino-L-glutamate + H2O <=> N-Formyl-L-glutamate + Ammonia (R02286, EC 3.5.3.13). Catalysed by formimidoylglutamate deiminase: NJ69_20645.
5) N-Formyl-L-glutamate <=> L-Glutamate. N-Formyl-L-glutamate + H2O <=> Formate + L-Glutamate (R00525, EC 3.5.1.68). Catalysed by N-formylglutamate deformylase: NJ69_20705.

Reaction sequence 36
1) L-Aspartate <=> Iminoaspartate. L-Aspartate + Oxygen <=> Iminoaspartate + Hydrogen peroxide (R00481, EC 1.4.3.16). Catalysed by L-aspartate oxidase: NJ69_02100.
2) Iminoaspartate <=> Quinolinate. Quinolinate + 2 H2O + Orthophosphate <=> Iminoaspartate + Glycerone phosphate (R04292, EC 2.5.1.72). Catalysed by quinolinate synthase: NJ69_12340.
3) Quinolinate <=> Nicotinate D-ribonucleotide. Nicotinate D-ribonucleotide + Diphosphate + CO2 <=> Quinolinate + 5-Phospho-alpha-D-ribose 1-diphosphate (R03348, EC 2.4.2.19). Catalysed by nicotinate-nucleotide pyrophosphorylase (carboxylating): NJ69_00680.
4) Nicotinate D-ribonucleotide <=> Deamino-NAD+. ATP + Nicotinate D-ribonucleotide <=> Diphosphate + Deamino-NAD+ (R03005, EC 2.7.7.18). Catalysed by nicotinate-nucleotide adenylyltransferase: NJ69_15660.
5) Deamino-NAD+ <=> NAD+. ATP + Deamino-NAD+ + Ammonia <=> AMP + Diphosphate + NAD+ (R00189, EC 6.3.1.5). Catalysed by NAD+ synthase: nadE (NJ69_21520).

Reaction sequence 37
1) Pantothenate <=> D-4'-Phosphopantothenate. ATP + Pantothenate <=> ADP + D-4'-Phosphopantothenate (R03018, EC 2.7.1.33). Catalysed by type III pantothenate kinase: NJ69_16395.
2) D-4'-Phosphopantothenate <=> (R)-4'-Phosphopantothenoyl-L-cysteine. CTP + D-4'-Phosphopantothenate + L-Cysteine <=> CMP + Diphosphate + (R)-4'-Phosphopantothenoyl-L-cysteine (R04231, EC 6.3.2.5). Catalysed by phosphopantothenoylcysteine decarboxylase / phosphopantothenate---cysteine ligase: NJ69_18395.
3) (R)-4'-Phosphopantothenoyl-L-cysteine <=> Pantetheine 4'-phosphate. (R)-4'-Phosphopantothenoyl-L-cysteine <=> Pantetheine 4'-phosphate + CO2 (R03269, EC 4.1.1.36). Catalysed by phosphopantothenoylcysteine decarboxylase / phosphopantothenate---cysteine ligase: NJ69_18395.
4) Pantetheine 4'-phosphate <=> Dephospho-CoA. ATP + Pantetheine 4'-phosphate <=> Diphosphate + Dephospho-CoA (R03035, EC 2.7.7.3). Catalysed by pantetheine-phosphate adenylyltransferase: NJ69_19970.
5) Dephospho-CoA <=> CoA. ATP + Dephospho-CoA <=> ADP + CoA (R00130, EC 2.7.1.24). Catalysed by dephospho-CoA kinase: NJ69_14295.

Reaction sequence 38
1) Pimeloyl-[acyl-carrier protein] <=> 8-Amino-7-oxononanoate. Pimeloyl-[acyl-carrier protein] + L-Alanine <=> 8-Amino-7-oxononanoate + Acyl-carrier protein + CO2 (R10124, EC 2.3.1.47). Catalysed by 8-amino-7-oxononanoate synthase: NJ69_16760.
2) New starting compound: Pimeloyl-CoA <=> 8-Amino-7-oxononanoate. Pimeloyl-CoA + L-Alanine <=> 8-Amino-7-oxononanoate + CoA + CO2 (R03210, EC 2.3.1.47). Catalysed by 8-amino-7-oxononanoate synthase: NJ69_16760.
3) 8-Amino-7-oxononanoate <=> 7,8-Diaminononanoate. S-Adenosyl-L-methionine + 8-Amino-7-oxononanoate <=> S-Adenosyl-4-methylthio-2-oxobutanoate + 7,8-Diaminononanoate (R03231, EC 2.6.1.62). Catalysed by adenosylmethionine---8-amino-7-oxononanoate aminotransferase: NJ69_20925.
4) 7,8-Diaminononanoate <=> Dethiobiotin. ATP + 7,8-Diaminononanoate + CO2 <=> ADP + Orthophosphate + Dethiobiotin (R03182, EC 6.3.3.3). Catalysed by dethiobiotin synthetase: NJ69_16745.

This pathway is Metabolic pathways - Pseudomonas parafulva.
KEGG pathway ppv01100
